Path2Models BMID000000141774: Alanine, aspartate and glutamate metabolism
Organism: Polaromonas sp. (strain JS666 / ATCC BAA-500)
32 reactions and 71 genes.
The model assigns no subsystems; reactions are grouped by the KEGG pathway of their KEGG reaction, so a group may be only a fragment of its pathway. Arrows are two-way because the pipeline did not curate directions.

1. 5-phosphoribosylamine:diphosphate phospho-alpha-D-ribosyltransferase (glutamate-amidating) (MNXR55597_i), EC 2.4.2.14
   H2O + L-glutamine zwitterion + 5-phosphoribosyl diphosphate <-> diphosphate(3-) + 5-phosphonato-D-ribosylaminium(1-) + L-glutamate  (intracellular)
   Genes: Bpro_1607 or MetaCyc_GHI4_2328_MONOMER
   KEGG R01072

2. hydrogen-carbonate:L-glutamine amido-ligase (ADP-forming, carbamate-phosphorylating) (MNXR33037_i), EC 6.3.5.5
   H2O + 2 ATP + L-glutamine zwitterion + bicarbonate <-> 2 H(+) + carbamoyl phosphate(2-) + 2 ADP + L-glutamate + phosphate  (intracellular)
   Genes: Bpro_2678 or Bpro_2679 or MetaCyc_GHI4_3399_MONOMER or MetaCyc_GHI4_17_MONOMER or MetaCyc_GHI4_21_MONOMER or MetaCyc_GHI4_3400_MONOMER
   KEGG R00575

3. carbamoyl-phosphate:L-aspartate carbamoyltransferase (MNXR856_i), EC 2.1.3.2
   H(+) + N-carbamoyl-L-aspartate(2-) + phosphate <-> carbamoyl phosphate(2-) + L-aspartate(1-)  (intracellular)
   Genes: Bpro_1145 or MetaCyc_GHI4_1866_MONOMER
   KEGG R01397

4. IMP:L-aspartate ligase (GDP-forming) (MNXR54990_i), EC 6.3.4.4
   H(+) + IMP(2-) + L-aspartate(1-) + GTP <-> 2 H(+) + GDP(2-) + N(6)-(1,2-dicarboxylatoethyl)-AMP(4-) + phosphate  (intracellular)
   Genes: Bpro_2597 or MetaCyc_GHI4_3318_MONOMER
   KEGG R01135

5. N6-(1,2-dicarboxyethyl)AMP AMP-lyase (fumarate-forming) (MNXR514_i), EC 4.3.2.2
   AMP + fumarate(2-) <-> N(6)-(1,2-dicarboxylatoethyl)-AMP(4-)  (intracellular)
   Genes: Bpro_4662 or MetaCyc_GHI4_5380_MONOMER
   KEGG R01083

6. L-aspartate:L-glutamine amido-ligase (AMP-forming) (MNXR33036_i), EC 6.3.5.4
   H2O + ATP + L-glutamine zwitterion + L-aspartate(1-) <-> H(+) + diphosphate(3-) + AMP + L-asparagine zwitterion + L-glutamate  (intracellular)
   Genes: Bpro_3988 or Bpro_2953 or Bpro_4206 or Bpro_0792 or MetaCyc_GHI4_4706_MONOMER
   KEGG R00578

7. L-Asparagine amidohydrolase (MNXR842_i), EC 3.5.1.1, 3.5.1.38, 3.5.5.4
   NH4(+) + L-aspartate(1-) <-> L-asparagine zwitterion + H2O  (intracellular)
   Genes: Bpro_2953 or Bpro_4206 or Bpro_3988 or MetaCyc_GHI4_862_MONOMER or MetaCyc_GHI4_3674_MONOMER
   KEGG R00485

8. L-aspartate:ammonia ligase (AMP-forming) (MNXR844_i), EC 6.3.1.1, 6.3.5.4
   H(+) + diphosphate(3-) + AMP + L-asparagine zwitterion <-> NH4(+) + ATP + L-aspartate(1-)  (intracellular)
   Genes: Bpro_2953 or Bpro_3988 or Bpro_4206 or MetaCyc_GHI4_4706_MONOMER
   KEGG R00483

9. aspartate racemase (MNXR6487_i), EC 5.1.1.13
   D-aspartate(1-) <-> L-aspartate(1-)  (intracellular)
   Genes: Bpro_2001 or Bpro_4384 or Bpro_4755 or MetaCyc_GHI4_5473_MONOMER or MetaCyc_GHI4_5102_MONOMER
   KEGG R00491

10. L-Aspartic acid:oxygen oxidoreductase (deaminating) (MNXR863_i), EC 1.4.3.15, 1.4.3.16, 1.4.3.2
   H2O + dioxygen + L-aspartate(1-) <-> NH4(+) + hydrogen peroxide + oxaloacetate  (intracellular)
   Genes: Bpro_0905
   KEGG R00357

11. L-Alanine:NAD+ oxidoreductase (deaminating) (MNXR621_i), EC 1.4.1.1
   H2O + L-alanine zwitterion + NAD(+) <-> H(+) + NADH(2-) + NH4(+) + pyruvate  (intracellular)
   Genes: Bpro_3222 or Bpro_0548 or Bpro_2189 or MetaCyc_GHI4_3943_MONOMER
   KEGG R00396

12. Succinate-semialdehyde:NAD+ oxidoreductase (MNXR4909_i), EC 1.2.1.16, 1.2.1.24
   2 H(+) + NADH(2-) + succinate(2-) <-> 4-oxobutanoate + H2O + NAD(+)  (intracellular)
   Genes: Bpro_0062 or Bpro_0086 or Bpro_2917 or Bpro_5115
   KEGG R00713

13. L-glutamate:NAD+ oxidoreductase (transaminating) (MNXR31608_i), EC 1.4.1.14
   H(+) + NADH(2-) + 2-oxoglutarate + L-glutamine zwitterion <-> NAD(+) + 2 L-glutamate  (intracellular)
   Genes: Bpro_0792 or Bpro_3020 or Bpro_3239 or Bpro_3988 or MetaCyc_GHI4_1512_MONOMER or MetaCyc_GHI4_1513_MONOMER
   KEGG R00093

14. L-Alanine:2-oxoglutarate aminotransferase (MNXR32635_i), EC 2.6.1.2
   pyruvate + L-glutamate <-> 2-oxoglutarate + L-alanine zwitterion  (intracellular)
   Genes: Bpro_2189 or Bpro_0548 or Bpro_3222
   KEGG R00258

15. L-Glutamate:NADP+ oxidoreductase (transaminating) (MNXR31609_i), EC 1.4.1.13
   H(+) + 2-oxoglutarate + L-glutamine zwitterion + NADPH <-> NADP(+) + 2 L-glutamate  (intracellular)
   Genes: Bpro_0792 or Bpro_3020 or Bpro_3239 or Bpro_3988
   KEGG R00114

16. L-glutamate:NAD+ oxidoreductase (deaminating) (MNXR32818_i), EC 1.4.1.2, 1.4.1.3, 1.4.1.4
   H2O + NAD(+) + L-glutamate <-> H(+) + NADH(2-) + NH4(+) + 2-oxoglutarate  (intracellular)
   Genes: Bpro_3020 or Bpro_3239 or Bpro_0792 or MetaCyc_GHI4_3741_MONOMER
   KEGG R00243

17. L-Glutamate:NADP+ oxidoreductase (deaminating) (MNXR33333_i), EC 1.4.1.13, 1.4.1.2, 1.4.1.3, 1.4.1.4
   H2O + NADP(+) + L-glutamate <-> H(+) + NH4(+) + 2-oxoglutarate + NADPH  (intracellular)
   Genes: Bpro_3239 or Bpro_0792 or Bpro_3020 or MetaCyc_GHI4_3960_MONOMER
   KEGG R00248

18. 4-aminobutanoate:2-oxoglutarate aminotransferase (MNXR30569_i), EC 2.6.1.19
   4-oxobutanoate + L-glutamate <-> 4-aminobutanoate + 2-oxoglutarate  (intracellular)
   Genes: Bpro_2912 or Bpro_0421 or MetaCyc_GHI4_3633_MONOMER
   KEGG R01648

19. 4-aminobutyrate transaminase (pyruvate dependent) (MNXR22781_i), EC 2.6.1.-, 2.6.1.96
   4-oxobutanoate + L-alanine zwitterion <-> 4-aminobutanoate + pyruvate  (intracellular)
   Genes: Bpro_0421 or Bpro_2912
   KEGG R10178

20. L-Alanine:glyoxylate aminotransferase (MNXR574_i), EC 2.6.1.44
   pyruvate + glycine <-> L-alanine zwitterion + glyoxylate  (intracellular)
   Genes: Bpro_0548 or Bpro_2189 or Bpro_3222
   KEGG R00369

21. L-alanine:oxaloacetate aminotransferase (MNXR14595_i), EC 2.6.1.12
   pyruvate + L-aspartate(1-) <-> L-alanine zwitterion + oxaloacetate  (intracellular)
   Genes: Bpro_0548 or Bpro_2189 or Bpro_3222
   KEGG R00400

22. L-Aspartate:2-oxoglutarate aminotransferase (MNXR32641_i), EC 2.6.1.1
   oxaloacetate + L-glutamate <-> 2-oxoglutarate + L-aspartate(1-)  (intracellular)
   Genes: Bpro_2189 or MetaCyc_GHI4_3983_MONOMER
   KEGG R00355

23. L-Citrulline:L-aspartate ligase (AMP-forming) (MNXR783_i), EC 6.3.4.5
   H(+) + diphosphate(3-) + AMP + (N(omega)-L-arginino)succinate(1-) <-> L-citrulline zwitterion + ATP + L-aspartate(1-)  (intracellular)
   Genes: Bpro_1599 or MetaCyc_GHI4_2320_MONOMER
   KEGG R01954

24. L-Aspartate ammonia-lyase (MNXR869_i), EC 3.5.1.38, 4.3.1.1
   NH4(+) + fumarate(2-) <-> L-aspartate(1-)  (intracellular)
   Genes: Bpro_4206
   KEGG R00490

25. L-Glutamate:ammonia ligase (ADP-forming) (MNXR32767_i), EC 6.3.1.2
   H(+) + L-glutamine zwitterion + ADP + phosphate <-> NH4(+) + ATP + L-glutamate  (intracellular)
   Genes: Bpro_1807 or Bpro_2132 or Bpro_4698 or Bpro_5153 or Bpro_4206 or Bpro_4370 or MetaCyc_GHI4_568_MONOMER or MetaCyc_GHI4_2528_MONOMER or MetaCyc_GHI4_2853_MONOMER or MetaCyc_GHI4_5416_MONOMER
   KEGG R00253

26. L-Glutamine amidohydrolase (MNXR32746_i), EC 1.4.1.13, 1.4.7.1, 3.5.1.2, 3.5.1.38, 4.3.3.6, 6.3.5.4, 6.3.5.5
   H2O + L-glutamine zwitterion <-> NH4(+) + L-glutamate  (intracellular)
   Genes: Bpro_4370 or Bpro_4206 or Bpro_1807 or Bpro_2132 or Bpro_4698 or Bpro_5153 or MetaCyc_GHI4_3399_MONOMER or MetaCyc_GHI4_17_MONOMER or MetaCyc_GHI4_21_MONOMER or MetaCyc_GHI4_3400_MONOMER or MetaCyc_GHI4_4706_MONOMER or MetaCyc_GHI4_5088_MONOMER or MetaCyc_GHI4_4924_MONOMER
   KEGG R00256

27. (S)-1-pyrroline-5-carboxylate:NAD+ oxidoreductase (MNXR32068_i), EC 1.5.1.-, 1.5.1.12
   2 H2O + (S)-1-pyrroline-5-carboxylate + NAD(+) <-> H(+) + NADH(2-) + L-glutamate  (intracellular)
   Genes: Bpro_0406
   KEGG R00707

28. (S)-1-pyrroline-5-carboxylate:NADP+ oxidoreductase (MNXR32829_i), EC 1.5.1.12
   2 H2O + (S)-1-pyrroline-5-carboxylate + NADP(+) <-> H(+) + NADPH + L-glutamate  (intracellular)
   Genes: Bpro_0406 or MetaCyc_GHI4_1127_MONOMER
   KEGG R00708

29. L-glutamine:D-fructose-6-phosphate isomerase (deaminating) (MNXR37162_i), EC 2.6.1.16
   L-glutamine zwitterion + beta-D-fructofuranose 6-phosphate(2-) <-> 2-ammonio-2-deoxy-D-glucopyranose 6-phosphate(1-) + L-glutamate  (intracellular)
   Genes: Bpro_0675 or MetaCyc_GHI4_1396_MONOMER
   KEGG R00768

30. Carbon-dioxide:ammonia ligase (ADP-forming,carbamate-phosphorylating) (MNXR6370_i), EC 6.3.4.16
   3 H(+) + carbamoyl phosphate(2-) + 2 ADP + phosphate <-> CO(2) + NH4(+) + H2O + 2 ATP  (intracellular)
   Genes: MetaCyc_GHI4_3399_MONOMER
   KEGG R00149

31. Succinate-semialdehyde:NADP+ oxidoreductase (MNXR4910_i), EC 1.2.1.16, 1.2.1.79
   2 H(+) + succinate(2-) + NADPH <-> 4-oxobutanoate + H2O + NADP(+)  (intracellular)
   Genes: Bpro_0062 or Bpro_0086 or Bpro_2917 or Bpro_5115 or MetaCyc_GHI4_530_MONOMER or MetaCyc_GHI4_783_MONOMER or MetaCyc_GHI4_3638_MONOMER
   KEGG R00714

32. 2-(Nomega-L-arginino)succinate arginine-lyase (fumarate-forming) (MNXR782_i), EC 4.3.2.1
   L-argininium(1+) + fumarate(2-) <-> (N(omega)-L-arginino)succinate(1-)  (intracellular)
   Genes: Bpro_3672 or Bpro_4386 or Bpro_4391 or MetaCyc_GHI4_4391_MONOMER or MetaCyc_GHI4_5104_MONOMER or MetaCyc_GHI4_5109_MONOMER
   KEGG R01086

Genes: Bpro_1607, MetaCyc_GHI4_2328_MONOMER, Bpro_4662, MetaCyc_GHI4_5380_MONOMER, Bpro_2597, MetaCyc_GHI4_3318_MONOMER, Bpro_2678, Bpro_2679, MetaCyc_GHI4_3399_MONOMER, MetaCyc_GHI4_17_MONOMER, MetaCyc_GHI4_21_MONOMER, MetaCyc_GHI4_3400_MONOMER, Bpro_1145, MetaCyc_GHI4_1866_MONOMER, Bpro_3988, Bpro_2953, Bpro_4206, Bpro_0792, MetaCyc_GHI4_4706_MONOMER, MetaCyc_GHI4_862_MONOMER, MetaCyc_GHI4_3674_MONOMER, Bpro_2001, Bpro_4384, Bpro_4755, MetaCyc_GHI4_5473_MONOMER, MetaCyc_GHI4_5102_MONOMER, Bpro_0905, Bpro_1599, MetaCyc_GHI4_2320_MONOMER, Bpro_3672, Bpro_4386, Bpro_4391, MetaCyc_GHI4_4391_MONOMER, MetaCyc_GHI4_5104_MONOMER, MetaCyc_GHI4_5109_MONOMER, Bpro_0548, Bpro_2189, Bpro_3222, MetaCyc_GHI4_3943_MONOMER, Bpro_0062, Bpro_0086, Bpro_2917, Bpro_5115, MetaCyc_GHI4_530_MONOMER, MetaCyc_GHI4_783_MONOMER, MetaCyc_GHI4_3638_MONOMER, Bpro_3020, Bpro_3239, MetaCyc_GHI4_1512_MONOMER, MetaCyc_GHI4_1513_MONOMER, MetaCyc_GHI4_3741_MONOMER, MetaCyc_GHI4_3960_MONOMER, Bpro_2912, Bpro_0421, MetaCyc_GHI4_3633_MONOMER, Bpro_1807, Bpro_2132, Bpro_4698, Bpro_5153, Bpro_4370, MetaCyc_GHI4_568_MONOMER, MetaCyc_GHI4_2528_MONOMER, MetaCyc_GHI4_2853_MONOMER, MetaCyc_GHI4_5416_MONOMER, MetaCyc_GHI4_5088_MONOMER, MetaCyc_GHI4_4924_MONOMER, Bpro_0406, MetaCyc_GHI4_1127_MONOMER, Bpro_0675, MetaCyc_GHI4_1396_MONOMER, MetaCyc_GHI4_3983_MONOMER